Salmonella_enterica_subsp._enterica_serovar_Typhimurium_str._LT2_SEED_model (yw595/SEED): Glycerophospholipid metabolism
Organism: Salmonella enterica subsp. enterica serovar Typhimurium str. LT2
7 reactions and 9 genes.
The model file names no subsystems; reactions are grouped by the subsystem or pathway that their identifiers have in BiGG, VMH, KEGG or MetaCyc, so a group may be only a fragment of its pathway.

reaction | equation | compartment | EC | gene rule | PMID
rxn01073: sn-Glycero-3-phosphoethanolamine glycerophosphohydrolase | H2O + Glycerophosphoethanolamine ⇌ Glycerol-3-phosphate + Aminoethanol | cytosol | 3.1.4.46 | (peg.2415) or (peg.3756) | -
rxn00611: sn-Glycerol-3-phosphate:NAD+ 2-oxidoreductase | NAD + Glycerol-3-phosphate ⇌ NADH + H+ + Glycerone-phosphate | cytosol | 1.1.1.8 | peg.3913 | -
rxn00616: sn-Glycerol-3-phosphate:(acceptor) 2-oxidoreductase | FAD + Glycerol-3-phosphate ⇌ Glycerone-phosphate + FADH2 | cytosol | 1.1.99.5 | (peg.3727) or (peg.2417 and peg.2418) | -
rxn00612: sn-Glycerol-3-phosphate:NADP+ 2-oxidoreductase | NADP + Glycerol-3-phosphate ⇌ NADPH + H+ + Glycerone-phosphate | cytosol | 1.1.1.94 | peg.3913 | -
rxn00758: sn-Glycero-3-phosphocholine glycerophosphohydrolase | H2O + Glycerophosphocholine ⇌ Glycerol-3-phosphate + Choline | cytosol | 3.1.4.46 | (peg.2415) or (peg.3756) | -
rxn00621: CTP:sn-glycerol-3-phosphate cytidylyltransferase | CTP + Glycerol-3-phosphate ⇌ PPi + CDPglycerol | cytosol | 2.7.7.39 | AUTOCOMPLETION | -
rxn00539: Ethanolamine ammonia-lyase | Aminoethanol → NH3 + Acetaldehyde | cytosol | 4.3.1.7 | peg.2595 and peg.2596 | -